Glycerophospholipid metabolism in Saccharomyces cerevisiae S288C (part 3 of 4)
Subsystem of The Consensus Genome-Scale Metabolic Model of Yeast (cumbof/muODE), a genome-scale metabolic model of Saccharomyces cerevisiae S288C. It holds 471 reactions and 32 genes.

reaction | equation | compartment | EC | gene rule | PMID
MLCL (1-16:0, 2-18:1, 4-16:1):PC (1-18:0, 2-18:1) acyltransferase, mitochondrial membrane | monolysocardiolipin (1-16:0, 2-18:1, 4-16:1) + phosphatidylcholine (1-18:0, 2-18:1) ⇌ cardiolipin (1-16:0, 2-18:1, 3-18:1, 4-16:1) + 1-acylglycerophosphocholine (18:0) | mitochondrial membrane | 2.3.1.23 | TAZ1 | 22345606
MLCL (1-16:0, 2-18:1, 4-18:1):PC (1-18:0, 2-16:1) acyltransferase, mitochondrial membrane | monolysocardiolipin (1-16:0, 2-18:1, 4-18:1) + phosphatidylcholine (1-18:0, 2-16:1) ⇌ cardiolipin (1-16:0, 2-18:1, 3-16:1, 4-18:1) + 1-acylglycerophosphocholine (18:0) | mitochondrial membrane | 2.3.1.23 | TAZ1 | 22345606
CL (1-16:0, 2-18:1, 3-16:1, 4-18:1) phospholipase (1-position), mitochondrial membrane | H2O + cardiolipin (1-16:0, 2-18:1, 3-16:1, 4-18:1) → H+ + palmitate + monolysocardiolipin (2-18:1, 3-16:1, 4-18:1) | mitochondrial membrane | 3.5.1.- | CLD1 | 22345606
MLCL (2-18:1, 3-16:1, 4-18:1):PC (1-16:1, 2-18:1) acyltransferase, mitochondrial membrane | monolysocardiolipin (2-18:1, 3-16:1, 4-18:1) + phosphatidylcholine (1-16:1, 2-18:1) ⇌ 1-acylglycerophosphocholine (16:1) + cardiolipin (1-18:1, 2-18:1, 3-16:1, 4-18:1) | mitochondrial membrane | 2.3.1.23 | TAZ1 | 22345606
MLCL (2-18:1, 3-16:0, 4-18:1):PC (1-16:1, 2-18:1) acyltransferase, mitochondrial membrane | monolysocardiolipin (2-18:1, 3-16:0, 4-18:1) + phosphatidylcholine (1-16:1, 2-18:1) ⇌ 1-acylglycerophosphocholine (16:1) + cardiolipin (1-18:1, 2-18:1, 3-16:0, 4-18:1) | mitochondrial membrane | 2.3.1.23 | TAZ1 | 22345606
MLCL (1-16:0, 2-16:1, 4-18:1):PC (1-16:1, 2-18:1) acyltransferase, mitochondrial membrane | monolysocardiolipin (1-16:0, 2-16:1, 4-18:1) + phosphatidylcholine (1-16:1, 2-18:1) ⇌ 1-acylglycerophosphocholine (16:1) + cardiolipin (1-16:0, 2-16:1, 3-18:1, 4-18:1) | mitochondrial membrane | 2.3.1.23 | TAZ1 | 22345606
MLCL (1-16:1, 2-16:1, 4-18:1):PC (1-16:1, 2-18:1) acyltransferase, mitochondrial membrane | monolysocardiolipin (1-16:1, 2-16:1, 4-18:1) + phosphatidylcholine (1-16:1, 2-18:1) ⇌ 1-acylglycerophosphocholine (16:1) + cardiolipin (1-16:1, 2-16:1, 3-18:1, 4-18:1) | mitochondrial membrane | 2.3.1.23 | TAZ1 | 22345606
MLCL (1-18:0, 2-16:1, 4-18:1):PC (1-16:1, 2-18:1) acyltransferase, mitochondrial membrane | monolysocardiolipin (1-18:0, 2-16:1, 4-18:1) + phosphatidylcholine (1-16:1, 2-18:1) ⇌ 1-acylglycerophosphocholine (16:1) + cardiolipin (1-18:0, 2-16:1, 3-18:1, 4-18:1) | mitochondrial membrane | 2.3.1.23 | TAZ1 | 22345606
MLCL (1-18:1, 2-16:1, 4-18:1):PC (1-16:1, 2-18:1) acyltransferase, mitochondrial membrane | monolysocardiolipin (1-18:1, 2-16:1, 4-18:1) + phosphatidylcholine (1-16:1, 2-18:1) ⇌ 1-acylglycerophosphocholine (16:1) + cardiolipin (1-18:1, 2-16:1, 3-18:1, 4-18:1) | mitochondrial membrane | 2.3.1.23 | TAZ1 | 22345606
MLCL (1-16:0, 2-18:1, 4-18:1):PC (1-16:1, 2-16:1) acyltransferase, mitochondrial membrane | monolysocardiolipin (1-16:0, 2-18:1, 4-18:1) + phosphatidylcholine (1-16:1, 2-16:1) ⇌ cardiolipin (1-16:0, 2-18:1, 3-16:1, 4-18:1) + 1-acylglycerophosphocholine (16:1) | mitochondrial membrane | 2.3.1.23 | TAZ1 | 22345606
MLCL (1-16:0, 2-18:1, 4-18:1):PC (1-16:0, 2-16:1) acyltransferase, mitochondrial membrane | monolysocardiolipin (1-16:0, 2-18:1, 4-18:1) + phosphatidylcholine (1-16:0, 2-16:1) ⇌ cardiolipin (1-16:0, 2-18:1, 3-16:1, 4-18:1) + 1-acylglycerophosphocholine (16:0) | mitochondrial membrane | 2.3.1.23 | TAZ1 | 22345606
MLCL (1-16:0, 2-18:1, 4-18:1):PC (1-18:1, 2-16:1) acyltransferase, mitochondrial membrane | monolysocardiolipin (1-16:0, 2-18:1, 4-18:1) + phosphatidylcholine (1-18:1, 2-16:1) ⇌ cardiolipin (1-16:0, 2-18:1, 3-16:1, 4-18:1) + 1-acylglycerophosphocholine (18:1) | mitochondrial membrane | 2.3.1.23 | TAZ1 | 22345606
MLCL (1-16:0, 2-18:1, 4-18:1):PC (1-18:1, 2-18:1) acyltransferase, mitochondrial membrane | monolysocardiolipin (1-16:0, 2-18:1, 4-18:1) + phosphatidylcholine (1-18:1, 2-18:1) ⇌ 1-acylglycerophosphocholine (18:1) + cardiolipin (1-16:0, 2-18:1, 3-18:1, 4-18:1) | mitochondrial membrane | 2.3.1.23 | TAZ1 | 22345606
MLCL (1-16:1, 2-18:1, 4-18:1):PC (1-18:1, 2-18:1) acyltransferase, mitochondrial membrane | monolysocardiolipin (1-16:1, 2-18:1, 4-18:1) + phosphatidylcholine (1-18:1, 2-18:1) ⇌ 1-acylglycerophosphocholine (18:1) + cardiolipin (1-16:1, 2-18:1, 3-18:1, 4-18:1) | mitochondrial membrane | 2.3.1.23 | TAZ1 | 22345606
lysoPC acyltransferase (1-18:1, 2-16:1), mitochondrial membrane | 1-acylglycerophosphocholine (18:1) + palmitoleoyl-CoA(4-) → phosphatidylcholine (1-18:1, 2-16:1) + coenzyme A | mitochondrial membrane | - | - | -
lysoPC acyltransferase (1-18:1, 2-18:1), mitochondrial membrane | 1-acylglycerophosphocholine (18:1) + oleoyl-CoA → phosphatidylcholine (1-18:1, 2-18:1) + coenzyme A | mitochondrial membrane | - | - | -
MLCL (1-16:1, 2-18:1, 4-18:1):PC (1-16:0, 2-18:1) acyltransferase, mitochondrial membrane | monolysocardiolipin (1-16:1, 2-18:1, 4-18:1) + phosphatidylcholine (1-16:0, 2-18:1) ⇌ 1-acylglycerophosphocholine (16:0) + cardiolipin (1-16:1, 2-18:1, 3-18:1, 4-18:1) | mitochondrial membrane | 2.3.1.23 | TAZ1 | 22345606
MLCL (1-16:0, 2-18:1, 4-18:1):PC (1-16:0, 2-18:1) acyltransferase, mitochondrial membrane | monolysocardiolipin (1-16:0, 2-18:1, 4-18:1) + phosphatidylcholine (1-16:0, 2-18:1) ⇌ 1-acylglycerophosphocholine (16:0) + cardiolipin (1-16:0, 2-18:1, 3-18:1, 4-18:1) | mitochondrial membrane | 2.3.1.23 | TAZ1 | 22345606
lysoPC acyltransferase (1-16:0, 2-16:1), mitochondrial membrane | 1-acylglycerophosphocholine (16:0) + palmitoleoyl-CoA(4-) → phosphatidylcholine (1-16:0, 2-16:1) + coenzyme A | mitochondrial membrane | - | - | -
lysoPC acyltransferase (1-16:0, 2-18:1), mitochondrial membrane | 1-acylglycerophosphocholine (16:0) + oleoyl-CoA → phosphatidylcholine (1-16:0, 2-18:1) + coenzyme A | mitochondrial membrane | - | - | -
MLCL (1-16:0, 2-18:1, 4-18:1):PC (1-16:1, 2-18:1) acyltransferase, mitochondrial membrane | monolysocardiolipin (1-16:0, 2-18:1, 4-18:1) + phosphatidylcholine (1-16:1, 2-18:1) ⇌ 1-acylglycerophosphocholine (16:1) + cardiolipin (1-16:0, 2-18:1, 3-18:1, 4-18:1) | mitochondrial membrane | 2.3.1.23 | TAZ1 | 22345606
MLCL (1-16:1, 2-18:1, 4-18:1):PC (1-16:1, 2-18:1) acyltransferase, mitochondrial membrane | monolysocardiolipin (1-16:1, 2-18:1, 4-18:1) + phosphatidylcholine (1-16:1, 2-18:1) ⇌ 1-acylglycerophosphocholine (16:1) + cardiolipin (1-16:1, 2-18:1, 3-18:1, 4-18:1) | mitochondrial membrane | 2.3.1.23 | TAZ1 | 22345606
lysoPC acyltransferase (1-16:1, 2-16:1), mitochondrial membrane | 1-acylglycerophosphocholine (16:1) + palmitoleoyl-CoA(4-) → phosphatidylcholine (1-16:1, 2-16:1) + coenzyme A | mitochondrial membrane | - | - | -
lysoPC acyltransferase (1-16:1, 2-18:1), mitochondrial membrane | 1-acylglycerophosphocholine (16:1) + oleoyl-CoA → phosphatidylcholine (1-16:1, 2-18:1) + coenzyme A | mitochondrial membrane | - | - | -
MLCL (1-16:1, 2-18:1, 4-18:1):PC (1-18:0, 2-18:1) acyltransferase, mitochondrial membrane | monolysocardiolipin (1-16:1, 2-18:1, 4-18:1) + phosphatidylcholine (1-18:0, 2-18:1) ⇌ 1-acylglycerophosphocholine (18:0) + cardiolipin (1-16:1, 2-18:1, 3-18:1, 4-18:1) | mitochondrial membrane | 2.3.1.23 | TAZ1 | 22345606
MLCL (1-16:0, 2-18:1, 4-18:1):PC (1-18:0, 2-18:1) acyltransferase, mitochondrial membrane | monolysocardiolipin (1-16:0, 2-18:1, 4-18:1) + phosphatidylcholine (1-18:0, 2-18:1) ⇌ 1-acylglycerophosphocholine (18:0) + cardiolipin (1-16:0, 2-18:1, 3-18:1, 4-18:1) | mitochondrial membrane | 2.3.1.23 | TAZ1 | 22345606
lysoPC acyltransferase (1-18:0, 2-16:1), mitochondrial membrane | 1-acylglycerophosphocholine (18:0) + palmitoleoyl-CoA(4-) → phosphatidylcholine (1-18:0, 2-16:1) + coenzyme A | mitochondrial membrane | - | - | -
lysoPC acyltransferase (1-18:0, 2-18:1), mitochondrial membrane | 1-acylglycerophosphocholine (18:0) + oleoyl-CoA → phosphatidylcholine (1-18:0, 2-18:1) + coenzyme A | mitochondrial membrane | - | - | -
CL (1-16:0, 2-16:1, 3-16:0, 4-16:1) phospholipase (3-position), mitochondrial membrane | H2O + cardiolipin (1-16:0, 2-16:1, 3-16:0, 4-16:1) → H+ + palmitate + monolysocardiolipin (1-16:0, 2-16:1, 4-16:1) | mitochondrial membrane | 3.5.1.- | CLD1 | 22345606
CL synthase (1-16:1, 2-16:1, 3-16:0, 4-16:1), mitochondrial membrane | CDP-diacylglycerol (1-16:1, 2-16:1) + phosphatidylglycerol (1-16:0, 2-16:1) → 2 H+ + CMP + cardiolipin (1-16:1, 2-16:1, 3-16:0, 4-16:1) | mitochondrial membrane | 2.7.8.41 | CRD1 | 22345606
CL synthase (1-18:0, 2-16:1, 3-16:0, 4-16:1), mitochondrial membrane | CDP-diacylglycerol (1-18:0, 2-16:1) + phosphatidylglycerol (1-16:0, 2-16:1) → 2 H+ + CMP + cardiolipin (1-18:0, 2-16:1, 3-16:0, 4-16:1) | mitochondrial membrane | 2.7.8.41 | CRD1 | 22345606
CL (1-18:0, 2-16:1, 3-16:0, 4-16:1) phospholipase (1-position), mitochondrial membrane | H2O + cardiolipin (1-18:0, 2-16:1, 3-16:0, 4-16:1) → H+ + monolysocardiolipin (2-16:1, 3-16:0, 4-16:1) + stearate | mitochondrial membrane | 3.5.1.- | CLD1 | 22345606
CL (1-18:0, 2-16:1, 3-16:0, 4-16:1) phospholipase (3-position), mitochondrial membrane | H2O + cardiolipin (1-18:0, 2-16:1, 3-16:0, 4-16:1) → H+ + palmitate + monolysocardiolipin (1-18:0, 2-16:1, 4-16:1) | mitochondrial membrane | 3.5.1.- | CLD1 | 22345606
CL synthase (1-18:1, 2-16:1, 3-16:0, 4-16:1), mitochondrial membrane | CDP-diacylglycerol (1-18:1, 2-16:1) + phosphatidylglycerol (1-16:0, 2-16:1) → 2 H+ + CMP + cardiolipin (1-18:1, 2-16:1, 3-16:0, 4-16:1) | mitochondrial membrane | 2.7.8.41 | CRD1 | 22345606
CL synthase (1-16:0, 2-18:1, 3-16:0, 4-16:1), mitochondrial membrane | CDP-diacylglycerol (1-16:0, 2-18:1) + phosphatidylglycerol (1-16:0, 2-16:1) → 2 H+ + CMP + cardiolipin (1-16:0, 2-18:1, 3-16:0, 4-16:1) | mitochondrial membrane | 2.7.8.41 | CRD1 | 22345606
CL (1-16:0, 2-18:1, 3-16:0, 4-16:1) phospholipase (1-position), mitochondrial membrane | H2O + cardiolipin (1-16:0, 2-18:1, 3-16:0, 4-16:1) → H+ + palmitate + monolysocardiolipin (2-18:1, 3-16:0, 4-16:1) | mitochondrial membrane | 3.5.1.- | CLD1 | 22345606
CL (1-16:0, 2-18:1, 3-16:0, 4-16:1) phospholipase (3-position), mitochondrial membrane | H2O + cardiolipin (1-16:0, 2-18:1, 3-16:0, 4-16:1) → H+ + palmitate + monolysocardiolipin (1-16:0, 2-18:1, 4-16:1) | mitochondrial membrane | 3.5.1.- | CLD1 | 22345606
CL synthase (1-16:1, 2-18:1, 3-16:0, 4-16:1), mitochondrial membrane | CDP-diacylglycerol (1-16:1, 2-18:1) + phosphatidylglycerol (1-16:0, 2-16:1) → 2 H+ + CMP + cardiolipin (1-16:1, 2-18:1, 3-16:0, 4-16:1) | mitochondrial membrane | 2.7.8.41 | CRD1 | 22345606
PG phospholipase C (1-16:0, 2-16:1), mitochondrial membrane | H2O + phosphatidylglycerol (1-16:0, 2-16:1) → 2 H+ + glycerol 3-phosphate + diglyceride (1-16:0, 2-16:1) | mitochondrial membrane | 3.1.4.- | PGC1 | 22345606
phosphatidylglycerolphosphate synthase (1-16:1, 2-16:1), mitochondrial membrane | CDP-diacylglycerol (1-16:1, 2-16:1) + glycerol 3-phosphate → CMP + 3-(3-sn-phosphatidyl)-sn-glycerol 1-phosphate (1-16:1, 2-16:1) | mitochondrial membrane | 2.7.8.5 | PGS1 | 22345606
PGP phosphatase (1-16:1, 2-16:1), mitochondrial membrane | 3-(3-sn-phosphatidyl)-sn-glycerol 1-phosphate (1-16:1, 2-16:1) + H2O → 2 H+ + phosphate + phosphatidylglycerol (1-16:1, 2-16:1) | mitochondrial membrane | 3.1.3.27 | GEP4 | 22345606
CL synthase (1-16:0, 2-16:1, 3-16:1, 4-16:1), mitochondrial membrane | CDP-diacylglycerol (1-16:0, 2-16:1) + phosphatidylglycerol (1-16:1, 2-16:1) → 2 H+ + CMP + cardiolipin (1-16:0, 2-16:1, 3-16:1, 4-16:1) | mitochondrial membrane | 2.7.8.41 | CRD1 | 22345606
CL synthase (1-16:1, 2-16:1, 3-16:1, 4-16:1), mitochondrial membrane | CDP-diacylglycerol (1-16:1, 2-16:1) + phosphatidylglycerol (1-16:1, 2-16:1) → 2 H+ + CMP + cardiolipin (1-16:1, 2-16:1, 3-16:1, 4-16:1) | mitochondrial membrane | 2.7.8.41 | CRD1 | 22345606
CL synthase (1-18:0, 2-16:1, 3-16:1, 4-16:1), mitochondrial membrane | CDP-diacylglycerol (1-18:0, 2-16:1) + phosphatidylglycerol (1-16:1, 2-16:1) → 2 H+ + CMP + cardiolipin (1-18:0, 2-16:1, 3-16:1, 4-16:1) | mitochondrial membrane | 2.7.8.41 | CRD1 | 22345606
CL synthase (1-18:1, 2-16:1, 3-16:1, 4-16:1), mitochondrial membrane | CDP-diacylglycerol (1-18:1, 2-16:1) + phosphatidylglycerol (1-16:1, 2-16:1) → 2 H+ + CMP + cardiolipin (1-18:1, 2-16:1, 3-16:1, 4-16:1) | mitochondrial membrane | 2.7.8.41 | CRD1 | 22345606
CL synthase (1-16:0, 2-18:1, 3-16:1, 4-16:1), mitochondrial membrane | CDP-diacylglycerol (1-16:0, 2-18:1) + phosphatidylglycerol (1-16:1, 2-16:1) → 2 H+ + CMP + cardiolipin (1-16:0, 2-18:1, 3-16:1, 4-16:1) | mitochondrial membrane | 2.7.8.41 | CRD1 | 22345606
CL synthase (1-16:1, 2-18:1, 3-16:1, 4-16:1), mitochondrial membrane | CDP-diacylglycerol (1-16:1, 2-18:1) + phosphatidylglycerol (1-16:1, 2-16:1) → 2 H+ + CMP + cardiolipin (1-16:1, 2-18:1, 3-16:1, 4-16:1) | mitochondrial membrane | 2.7.8.41 | CRD1 | 22345606
PG phospholipase C (1-16:1, 2-16:1), mitochondrial membrane | H2O + phosphatidylglycerol (1-16:1, 2-16:1) → 2 H+ + glycerol 3-phosphate + diglyceride (1-16:1, 2-16:1) | mitochondrial membrane | 3.1.4.- | PGC1 | 22345606
phosphatidylglycerolphosphate synthase (1-18:0, 2-16:1), mitochondrial membrane | CDP-diacylglycerol (1-18:0, 2-16:1) + glycerol 3-phosphate → CMP + 3-(3-sn-phosphatidyl)-sn-glycerol 1-phosphate (1-18:0, 2-16:1) | mitochondrial membrane | 2.7.8.5 | PGS1 | 22345606
PGP phosphatase (1-18:0, 2-16:1), mitochondrial membrane | 3-(3-sn-phosphatidyl)-sn-glycerol 1-phosphate (1-18:0, 2-16:1) + H2O → 2 H+ + phosphate + phosphatidylglycerol (1-18:0, 2-16:1) | mitochondrial membrane | 3.1.3.27 | GEP4 | 22345606
CL synthase (1-16:0, 2-16:1, 3-18:0, 4-16:1), mitochondrial membrane | CDP-diacylglycerol (1-16:0, 2-16:1) + phosphatidylglycerol (1-18:0, 2-16:1) → 2 H+ + CMP + cardiolipin (1-16:0, 2-16:1, 3-18:0, 4-16:1) | mitochondrial membrane | 2.7.8.41 | CRD1 | 22345606
CL (1-16:0, 2-16:1, 3-18:0, 4-16:1) phospholipase (1-position), mitochondrial membrane | H2O + cardiolipin (1-16:0, 2-16:1, 3-18:0, 4-16:1) → H+ + palmitate + monolysocardiolipin (2-16:1, 3-18:0, 4-16:1) | mitochondrial membrane | 3.5.1.- | CLD1 | 22345606
CL (1-16:0, 2-16:1, 3-18:0, 4-16:1) phospholipase (3-position), mitochondrial membrane | H2O + cardiolipin (1-16:0, 2-16:1, 3-18:0, 4-16:1) → H+ + stearate + monolysocardiolipin (1-16:0, 2-16:1, 4-16:1) | mitochondrial membrane | 3.5.1.- | CLD1 | 22345606
CL synthase (1-16:1, 2-16:1, 3-18:0, 4-16:1), mitochondrial membrane | CDP-diacylglycerol (1-16:1, 2-16:1) + phosphatidylglycerol (1-18:0, 2-16:1) → 2 H+ + CMP + cardiolipin (1-16:1, 2-16:1, 3-18:0, 4-16:1) | mitochondrial membrane | 2.7.8.41 | CRD1 | 22345606
CL synthase (1-18:0, 2-16:1, 3-18:0, 4-16:1), mitochondrial membrane | CDP-diacylglycerol (1-18:0, 2-16:1) + phosphatidylglycerol (1-18:0, 2-16:1) → 2 H+ + CMP + cardiolipin (1-18:0, 2-16:1, 3-18:0, 4-16:1) | mitochondrial membrane | 2.7.8.41 | CRD1 | 22345606
CL (1-18:0, 2-16:1, 3-18:0, 4-16:1) phospholipase (1-position), mitochondrial membrane | H2O + cardiolipin (1-18:0, 2-16:1, 3-18:0, 4-16:1) → H+ + monolysocardiolipin (2-16:1, 3-18:0, 4-16:1) + stearate | mitochondrial membrane | 3.5.1.- | CLD1 | 22345606
CL (1-18:0, 2-16:1, 3-18:0, 4-16:1) phospholipase (3-position), mitochondrial membrane | H2O + cardiolipin (1-18:0, 2-16:1, 3-18:0, 4-16:1) → H+ + stearate + monolysocardiolipin (1-18:0, 2-16:1, 4-16:1) | mitochondrial membrane | 3.5.1.- | CLD1 | 22345606
CL synthase (1-18:1, 2-16:1, 3-18:0, 4-16:1), mitochondrial membrane | CDP-diacylglycerol (1-18:1, 2-16:1) + phosphatidylglycerol (1-18:0, 2-16:1) → 2 H+ + CMP + cardiolipin (1-18:1, 2-16:1, 3-18:0, 4-16:1) | mitochondrial membrane | 2.7.8.41 | CRD1 | 22345606
CL synthase (1-16:0, 2-18:1, 3-18:0, 4-16:1), mitochondrial membrane | CDP-diacylglycerol (1-16:0, 2-18:1) + phosphatidylglycerol (1-18:0, 2-16:1) → 2 H+ + CMP + cardiolipin (1-16:0, 2-18:1, 3-18:0, 4-16:1) | mitochondrial membrane | 2.7.8.41 | CRD1 | 22345606
CL (1-16:0, 2-18:1, 3-18:0, 4-16:1) phospholipase (1-position), mitochondrial membrane | H2O + cardiolipin (1-16:0, 2-18:1, 3-18:0, 4-16:1) → H+ + palmitate + monolysocardiolipin (2-18:1, 3-18:0, 4-16:1) | mitochondrial membrane | 3.5.1.- | CLD1 | 22345606
CL (1-16:0, 2-18:1, 3-18:0, 4-16:1) phospholipase (3-position), mitochondrial membrane | H2O + cardiolipin (1-16:0, 2-18:1, 3-18:0, 4-16:1) → H+ + stearate + monolysocardiolipin (1-16:0, 2-18:1, 4-16:1) | mitochondrial membrane | 3.5.1.- | CLD1 | 22345606
CL synthase (1-16:1, 2-18:1, 3-18:0, 4-16:1), mitochondrial membrane | CDP-diacylglycerol (1-16:1, 2-18:1) + phosphatidylglycerol (1-18:0, 2-16:1) → 2 H+ + CMP + cardiolipin (1-16:1, 2-18:1, 3-18:0, 4-16:1) | mitochondrial membrane | 2.7.8.41 | CRD1 | 22345606
PG phospholipase C (1-18:0, 2-16:1), mitochondrial membrane | H2O + phosphatidylglycerol (1-18:0, 2-16:1) → 2 H+ + glycerol 3-phosphate + diglyceride (1-18:0, 2-16:1) | mitochondrial membrane | 3.1.4.- | PGC1 | 22345606
phosphatidylglycerolphosphate synthase (1-18:1, 2-16:1), mitochondrial membrane | CDP-diacylglycerol (1-18:1, 2-16:1) + glycerol 3-phosphate → CMP + 3-(3-sn-phosphatidyl)-sn-glycerol 1-phosphate (1-18:1, 2-16:1) | mitochondrial membrane | 2.7.8.5 | PGS1 | 22345606
PGP phosphatase (1-18:1, 2-16:1), mitochondrial membrane | 3-(3-sn-phosphatidyl)-sn-glycerol 1-phosphate (1-18:1, 2-16:1) + H2O → 2 H+ + phosphate + phosphatidylglycerol (1-18:1, 2-16:1) | mitochondrial membrane | 3.1.3.27 | GEP4 | 22345606
CL synthase (1-16:0, 2-16:1, 3-18:1, 4-16:1), mitochondrial membrane | CDP-diacylglycerol (1-16:0, 2-16:1) + phosphatidylglycerol (1-18:1, 2-16:1) → 2 H+ + CMP + cardiolipin (1-16:0, 2-16:1, 3-18:1, 4-16:1) | mitochondrial membrane | 2.7.8.41 | CRD1 | 22345606
CL synthase (1-16:1, 2-16:1, 3-18:1, 4-16:1), mitochondrial membrane | CDP-diacylglycerol (1-16:1, 2-16:1) + phosphatidylglycerol (1-18:1, 2-16:1) → 2 H+ + CMP + cardiolipin (1-16:1, 2-16:1, 3-18:1, 4-16:1) | mitochondrial membrane | 2.7.8.41 | CRD1 | 22345606
CL synthase (1-18:0, 2-16:1, 3-18:1, 4-16:1), mitochondrial membrane | CDP-diacylglycerol (1-18:0, 2-16:1) + phosphatidylglycerol (1-18:1, 2-16:1) → 2 H+ + CMP + cardiolipin (1-18:0, 2-16:1, 3-18:1, 4-16:1) | mitochondrial membrane | 2.7.8.41 | CRD1 | 22345606
CL synthase (1-18:1, 2-16:1, 3-18:1, 4-16:1), mitochondrial membrane | CDP-diacylglycerol (1-18:1, 2-16:1) + phosphatidylglycerol (1-18:1, 2-16:1) → 2 H+ + CMP + cardiolipin (1-18:1, 2-16:1, 3-18:1, 4-16:1) | mitochondrial membrane | 2.7.8.41 | CRD1 | 22345606
CL synthase (1-16:0, 2-18:1, 3-18:1, 4-16:1), mitochondrial membrane | CDP-diacylglycerol (1-16:0, 2-18:1) + phosphatidylglycerol (1-18:1, 2-16:1) → 2 H+ + CMP + cardiolipin (1-16:0, 2-18:1, 3-18:1, 4-16:1) | mitochondrial membrane | 2.7.8.41 | CRD1 | 22345606
CL synthase (1-16:1, 2-18:1, 3-18:1, 4-16:1), mitochondrial membrane | CDP-diacylglycerol (1-16:1, 2-18:1) + phosphatidylglycerol (1-18:1, 2-16:1) → 2 H+ + CMP + cardiolipin (1-16:1, 2-18:1, 3-18:1, 4-16:1) | mitochondrial membrane | 2.7.8.41 | CRD1 | 22345606
PG phospholipase C (1-18:1, 2-16:1), mitochondrial membrane | H2O + phosphatidylglycerol (1-18:1, 2-16:1) → 2 H+ + glycerol 3-phosphate + diglyceride (1-18:1, 2-16:1) | mitochondrial membrane | 3.1.4.- | PGC1 | 22345606
phosphatidylglycerolphosphate synthase (1-16:0, 2-18:1), mitochondrial membrane | CDP-diacylglycerol (1-16:0, 2-18:1) + glycerol 3-phosphate → CMP + 3-(3-sn-phosphatidyl)-sn-glycerol 1-phosphate (1-16:0, 2-18:1) | mitochondrial membrane | 2.7.8.5 | PGS1 | 22345606
PGP phosphatase (1-16:0, 2-18:1), mitochondrial membrane | 3-(3-sn-phosphatidyl)-sn-glycerol 1-phosphate (1-16:0, 2-18:1) + H2O → 2 H+ + phosphate + phosphatidylglycerol (1-16:0, 2-18:1) | mitochondrial membrane | 3.1.3.27 | GEP4 | 22345606
CL synthase (1-16:0, 2-16:1, 3-16:0, 4-18:1), mitochondrial membrane | CDP-diacylglycerol (1-16:0, 2-16:1) + phosphatidylglycerol (1-16:0, 2-18:1) → 2 H+ + CMP + cardiolipin (1-16:0, 2-16:1, 3-16:0, 4-18:1) | mitochondrial membrane | 2.7.8.41 | CRD1 | 22345606
CL (1-16:0, 2-16:1, 3-16:0, 4-18:1) phospholipase (1-position), mitochondrial membrane | H2O + cardiolipin (1-16:0, 2-16:1, 3-16:0, 4-18:1) → H+ + palmitate + monolysocardiolipin (2-16:1, 3-16:0, 4-18:1) | mitochondrial membrane | 3.5.1.- | CLD1 | 22345606
CL (1-16:0, 2-16:1, 3-16:0, 4-18:1) phospholipase (3-position), mitochondrial membrane | H2O + cardiolipin (1-16:0, 2-16:1, 3-16:0, 4-18:1) → H+ + palmitate + monolysocardiolipin (1-16:0, 2-16:1, 4-18:1) | mitochondrial membrane | 3.5.1.- | CLD1 | 22345606
CL synthase (1-16:1, 2-16:1, 3-16:0, 4-18:1), mitochondrial membrane | CDP-diacylglycerol (1-16:1, 2-16:1) + phosphatidylglycerol (1-16:0, 2-18:1) → 2 H+ + CMP + cardiolipin (1-16:1, 2-16:1, 3-16:0, 4-18:1) | mitochondrial membrane | 2.7.8.41 | CRD1 | 22345606
CL synthase (1-18:0, 2-16:1, 3-16:0, 4-18:1), mitochondrial membrane | CDP-diacylglycerol (1-18:0, 2-16:1) + phosphatidylglycerol (1-16:0, 2-18:1) → 2 H+ + CMP + cardiolipin (1-18:0, 2-16:1, 3-16:0, 4-18:1) | mitochondrial membrane | 2.7.8.41 | CRD1 | 22345606
CL (1-18:0, 2-16:1, 3-16:0, 4-18:1) phospholipase (1-position), mitochondrial membrane | H2O + cardiolipin (1-18:0, 2-16:1, 3-16:0, 4-18:1) → H+ + monolysocardiolipin (2-16:1, 3-16:0, 4-18:1) + stearate | mitochondrial membrane | 3.5.1.- | CLD1 | 22345606
CL (1-18:0, 2-16:1, 3-16:0, 4-18:1) phospholipase (3-position), mitochondrial membrane | H2O + cardiolipin (1-18:0, 2-16:1, 3-16:0, 4-18:1) → H+ + palmitate + monolysocardiolipin (1-18:0, 2-16:1, 4-18:1) | mitochondrial membrane | 3.5.1.- | CLD1 | 22345606
CL synthase (1-18:1, 2-16:1, 3-16:0, 4-18:1), mitochondrial membrane | CDP-diacylglycerol (1-18:1, 2-16:1) + phosphatidylglycerol (1-16:0, 2-18:1) → 2 H+ + CMP + cardiolipin (1-18:1, 2-16:1, 3-16:0, 4-18:1) | mitochondrial membrane | 2.7.8.41 | CRD1 | 22345606
CL synthase (1-16:0, 2-18:1, 3-16:0, 4-18:1), mitochondrial membrane | CDP-diacylglycerol (1-16:0, 2-18:1) + phosphatidylglycerol (1-16:0, 2-18:1) → 2 H+ + CMP + cardiolipin (1-16:0, 2-18:1, 3-16:0, 4-18:1) | mitochondrial membrane | 2.7.8.41 | CRD1 | 22345606
CL (1-16:0, 2-18:1, 3-16:0, 4-18:1) phospholipase (1-position), mitochondrial membrane | H2O + cardiolipin (1-16:0, 2-18:1, 3-16:0, 4-18:1) → H+ + palmitate + monolysocardiolipin (2-18:1, 3-16:0, 4-18:1) | mitochondrial membrane | 3.5.1.- | CLD1 | 22345606
CL (1-16:0, 2-18:1, 3-16:0, 4-18:1) phospholipase (3-position), mitochondrial membrane | H2O + cardiolipin (1-16:0, 2-18:1, 3-16:0, 4-18:1) → H+ + palmitate + monolysocardiolipin (1-16:0, 2-18:1, 4-18:1) | mitochondrial membrane | 3.5.1.- | CLD1 | 22345606
CL synthase (1-16:1, 2-18:1, 3-16:0, 4-18:1), mitochondrial membrane | CDP-diacylglycerol (1-16:1, 2-18:1) + phosphatidylglycerol (1-16:0, 2-18:1) → 2 H+ + CMP + cardiolipin (1-16:1, 2-18:1, 3-16:0, 4-18:1) | mitochondrial membrane | 2.7.8.41 | CRD1 | 22345606
PG phospholipase C (1-16:0, 2-18:1), mitochondrial membrane | H2O + phosphatidylglycerol (1-16:0, 2-18:1) → 2 H+ + glycerol 3-phosphate + diglyceride (1-16:0, 2-18:1) | mitochondrial membrane | 3.1.4.- | PGC1 | 22345606
phosphatidylglycerolphosphate synthase (1-16:1, 2-18:1), mitochondrial membrane | CDP-diacylglycerol (1-16:1, 2-18:1) + glycerol 3-phosphate → CMP + 3-(3-sn-phosphatidyl)-sn-glycerol 1-phosphate (1-16:1, 2-18:1) | mitochondrial membrane | 2.7.8.5 | PGS1 | 22345606
PGP phosphatase (1-16:1, 2-18:1), mitochondrial membrane | 3-(3-sn-phosphatidyl)-sn-glycerol 1-phosphate (1-16:1, 2-18:1) + H2O → 2 H+ + phosphate + phosphatidylglycerol (1-16:1, 2-18:1) | mitochondrial membrane | 3.1.3.27 | GEP4 | 22345606
CL synthase (1-16:0, 2-16:1, 3-16:1, 4-18:1), mitochondrial membrane | CDP-diacylglycerol (1-16:0, 2-16:1) + phosphatidylglycerol (1-16:1, 2-18:1) → 2 H+ + CMP + cardiolipin (1-16:0, 2-16:1, 3-16:1, 4-18:1) | mitochondrial membrane | 2.7.8.41 | CRD1 | 22345606
CL synthase (1-16:1, 2-16:1, 3-16:1, 4-18:1), mitochondrial membrane | CDP-diacylglycerol (1-16:1, 2-16:1) + phosphatidylglycerol (1-16:1, 2-18:1) → 2 H+ + CMP + cardiolipin (1-16:1, 2-16:1, 3-16:1, 4-18:1) | mitochondrial membrane | 2.7.8.41 | CRD1 | 22345606
CL synthase (1-18:0, 2-16:1, 3-16:1, 4-18:1), mitochondrial membrane | CDP-diacylglycerol (1-18:0, 2-16:1) + phosphatidylglycerol (1-16:1, 2-18:1) → 2 H+ + CMP + cardiolipin (1-18:0, 2-16:1, 3-16:1, 4-18:1) | mitochondrial membrane | 2.7.8.41 | CRD1 | 22345606
CL synthase (1-18:1, 2-16:1, 3-16:1, 4-18:1), mitochondrial membrane | CDP-diacylglycerol (1-18:1, 2-16:1) + phosphatidylglycerol (1-16:1, 2-18:1) → 2 H+ + CMP + cardiolipin (1-18:1, 2-16:1, 3-16:1, 4-18:1) | mitochondrial membrane | 2.7.8.41 | CRD1 | 22345606
CL synthase (1-16:0, 2-18:1, 3-16:1, 4-18:1), mitochondrial membrane | CDP-diacylglycerol (1-16:0, 2-18:1) + phosphatidylglycerol (1-16:1, 2-18:1) → 2 H+ + CMP + cardiolipin (1-16:0, 2-18:1, 3-16:1, 4-18:1) | mitochondrial membrane | 2.7.8.41 | CRD1 | 22345606
CL synthase (1-16:1, 2-18:1, 3-16:1, 4-18:1), mitochondrial membrane | CDP-diacylglycerol (1-16:1, 2-18:1) + phosphatidylglycerol (1-16:1, 2-18:1) → 2 H+ + CMP + cardiolipin (1-16:1, 2-18:1, 3-16:1, 4-18:1) | mitochondrial membrane | 2.7.8.41 | CRD1 | 22345606
PG phospholipase C (1-16:1, 2-18:1), mitochondrial membrane | H2O + phosphatidylglycerol (1-16:1, 2-18:1) → 2 H+ + glycerol 3-phosphate + diglyceride (1-16:1, 2-18:1) | mitochondrial membrane | 3.1.4.- | PGC1 | 22345606
CDP-diacylglycerol synthase (1-16:1, 2-16:1), mitochondrial membrane | CTP + H+ + phosphatidate (1-16:1, 2-16:1) ⇌ diphosphate + CDP-diacylglycerol (1-16:1, 2-16:1) | mitochondrial membrane | 2.7.7.41 | TAM41 | 22345606
CDP-diacylglycerol synthase (1-18:0, 2-16:1), mitochondrial membrane | CTP + H+ + phosphatidate (1-18:0, 2-16:1) ⇌ diphosphate + CDP-diacylglycerol (1-18:0, 2-16:1) | mitochondrial membrane | 2.7.7.41 | TAM41 | 22345606
CDP-diacylglycerol synthase (1-18:1, 2-16:1), mitochondrial membrane | CTP + H+ + phosphatidate (1-18:1, 2-16:1) ⇌ diphosphate + CDP-diacylglycerol (1-18:1, 2-16:1) | mitochondrial membrane | 2.7.7.41 | TAM41 | 22345606
CDP-diacylglycerol synthase (1-16:0, 2-18:1), mitochondrial membrane | CTP + H+ + phosphatidate (1-16:0, 2-18:1) ⇌ diphosphate + CDP-diacylglycerol (1-16:0, 2-18:1) | mitochondrial membrane | 2.7.7.41 | TAM41 | 22345606
CDP-diacylglycerol synthase (1-16:1, 2-18:1), mitochondrial membrane | CTP + H+ + phosphatidate (1-16:1, 2-18:1) ⇌ diphosphate + CDP-diacylglycerol (1-16:1, 2-18:1) | mitochondrial membrane | 2.7.7.41 | TAM41 | 22345606
lysoPI acyltransferase (1-18:0, 2-16:1), ER membrane | stearoyl-CoA + sn-2-acyl-1-lysophosphatidylinositol (16:1) ⇌ coenzyme A + 1-phosphatidyl-1D-myo-inositol (1-18:0, 2-16:1) | endoplasmic reticulum membrane | 2.3.-.- | CST26 | 22345606
lysoPI acyltransferase (1-18:0, 2-18:1), ER membrane | stearoyl-CoA + sn-2-acyl-1-lysophosphatidylinositol (18:1) ⇌ coenzyme A + 1-phosphatidyl-1D-myo-inositol (1-18:0, 2-18:1) | endoplasmic reticulum membrane | 2.3.-.- | CST26 | 22345606
PS decarboxylase (1-16:0, 2-16:1), mitochondrial membrane | phosphatidyl-L-serine (1-16:0, 2-16:1) → carbon dioxide + phosphatidylethanolamine (1-16:0, 2-16:1) | mitochondrial membrane | 4.1.1.65 | PSD1 | 22345606
PS decarboxylase (1-16:1, 2-16:1), mitochondrial membrane | phosphatidyl-L-serine (1-16:1, 2-16:1) → carbon dioxide + phosphatidylethanolamine (1-16:1, 2-16:1) | mitochondrial membrane | 4.1.1.65 | PSD1 | 22345606
PS decarboxylase (1-18:0, 2-16:1), mitochondrial membrane | phosphatidyl-L-serine (1-18:0, 2-16:1) → carbon dioxide + phosphatidylethanolamine (1-18:0, 2-16:1) | mitochondrial membrane | 4.1.1.65 | PSD1 | 22345606
PS decarboxylase (1-18:1, 2-16:1), mitochondrial membrane | phosphatidyl-L-serine (1-18:1, 2-16:1) → carbon dioxide + phosphatidylethanolamine (1-18:1, 2-16:1) | mitochondrial membrane | 4.1.1.65 | PSD1 | 22345606
PS decarboxylase (1-16:0, 2-18:1), mitochondrial membrane | phosphatidyl-L-serine (1-16:0, 2-18:1) → carbon dioxide + phosphatidylethanolamine (1-16:0, 2-18:1) | mitochondrial membrane | 4.1.1.65 | PSD1 | 22345606
PS decarboxylase (1-16:1, 2-18:1), mitochondrial membrane | phosphatidyl-L-serine (1-16:1, 2-18:1) → carbon dioxide + phosphatidylethanolamine (1-16:1, 2-18:1) | mitochondrial membrane | 4.1.1.65 | PSD1 | 22345606
PS decarboxylase (1-18:0, 2-18:1), mitochondrial membrane | phosphatidyl-L-serine (1-18:0, 2-18:1) → carbon dioxide + phosphatidylethanolamine (1-18:0, 2-18:1) | mitochondrial membrane | 4.1.1.65 | PSD1 | 22345606
PS decarboxylase (1-18:1, 2-18:1), mitochondrial membrane | phosphatidyl-L-serine (1-18:1, 2-18:1) → carbon dioxide + phosphatidylethanolamine (1-18:1, 2-18:1) | mitochondrial membrane | 4.1.1.65 | PSD1 | 22345606
PS decarboxylase (1-16:0, 2-16:1), Golgi membrane | phosphatidyl-L-serine (1-16:0, 2-16:1) → carbon dioxide + phosphatidylethanolamine (1-16:0, 2-16:1) | Golgi membrane | 4.1.1.65 | PSD2 | 22345606
PS decarboxylase (1-16:1, 2-16:1), Golgi membrane | phosphatidyl-L-serine (1-16:1, 2-16:1) → carbon dioxide + phosphatidylethanolamine (1-16:1, 2-16:1) | Golgi membrane | 4.1.1.65 | PSD2 | 22345606
PS decarboxylase (1-18:0, 2-16:1), Golgi membrane | phosphatidyl-L-serine (1-18:0, 2-16:1) → carbon dioxide + phosphatidylethanolamine (1-18:0, 2-16:1) | Golgi membrane | 4.1.1.65 | PSD2 | 22345606
PS decarboxylase (1-18:1, 2-16:1), Golgi membrane | phosphatidyl-L-serine (1-18:1, 2-16:1) → carbon dioxide + phosphatidylethanolamine (1-18:1, 2-16:1) | Golgi membrane | 4.1.1.65 | PSD2 | 22345606
PS decarboxylase (1-16:0, 2-18:1), Golgi membrane | phosphatidyl-L-serine (1-16:0, 2-18:1) → carbon dioxide + phosphatidylethanolamine (1-16:0, 2-18:1) | Golgi membrane | 4.1.1.65 | PSD2 | 22345606
PS decarboxylase (1-16:1, 2-18:1), Golgi membrane | phosphatidyl-L-serine (1-16:1, 2-18:1) → carbon dioxide + phosphatidylethanolamine (1-16:1, 2-18:1) | Golgi membrane | 4.1.1.65 | PSD2 | 22345606
PS decarboxylase (1-18:0, 2-18:1), Golgi membrane | phosphatidyl-L-serine (1-18:0, 2-18:1) → carbon dioxide + phosphatidylethanolamine (1-18:0, 2-18:1) | Golgi membrane | 4.1.1.65 | PSD2 | 22345606
PS decarboxylase (1-18:1, 2-18:1), Golgi membrane | phosphatidyl-L-serine (1-18:1, 2-18:1) → carbon dioxide + phosphatidylethanolamine (1-18:1, 2-18:1) | Golgi membrane | 4.1.1.65 | PSD2 | 22345606
PS decarboxylase (1-16:0, 2-16:1), vacuolar membrane | phosphatidyl-L-serine (1-16:0, 2-16:1) → carbon dioxide + phosphatidylethanolamine (1-16:0, 2-16:1) | vacuolar membrane | 4.1.1.65 | PSD2 | 22345606
PS decarboxylase (1-16:1, 2-16:1), vacuolar membrane | phosphatidyl-L-serine (1-16:1, 2-16:1) → carbon dioxide + phosphatidylethanolamine (1-16:1, 2-16:1) | vacuolar membrane | 4.1.1.65 | PSD2 | 22345606
PS decarboxylase (1-18:0, 2-16:1), vacuolar membrane | phosphatidyl-L-serine (1-18:0, 2-16:1) → carbon dioxide + phosphatidylethanolamine (1-18:0, 2-16:1) | vacuolar membrane | 4.1.1.65 | PSD2 | 22345606
PS decarboxylase (1-18:1, 2-16:1), vacuolar membrane | phosphatidyl-L-serine (1-18:1, 2-16:1) → carbon dioxide + phosphatidylethanolamine (1-18:1, 2-16:1) | vacuolar membrane | 4.1.1.65 | PSD2 | 22345606
PS decarboxylase (1-16:0, 2-18:1), vacuolar membrane | phosphatidyl-L-serine (1-16:0, 2-18:1) → carbon dioxide + phosphatidylethanolamine (1-16:0, 2-18:1) | vacuolar membrane | 4.1.1.65 | PSD2 | 22345606